A KEGG organism pathway
Organism: Helicobacter pylori 51 (Prokaryotes > Bacteria > Campylobacterota > Helicobacter)
Projected from a reference pathway through KEGG orthologs, so not all of it need apply to this organism.

Reaction sequence 1
1) D-Fructose 6-phosphate + D-Glyceraldehyde 3-phosphate <=> D-Erythrose 4-phosphate + D-Xylulose 5-phosphate (R01067, EC 2.2.1.1). Catalysed by transketolase: tktA (KHP_0350).
2) D-Erythrose 4-phosphate + D-Fructose 6-phosphate <=> Sedoheptulose 7-phosphate + D-Glyceraldehyde 3-phosphate. Sedoheptulose 7-phosphate + D-Glyceraldehyde 3-phosphate <=> D-Erythrose 4-phosphate + D-Fructose 6-phosphate (R08575, EC 2.2.1.2). Catalysed by transaldolase: tal (KHP_1346).
3) Sedoheptulose 7-phosphate + D-Glyceraldehyde 3-phosphate <=> D-Ribose 5-phosphate + D-Xylulose 5-phosphate (R01641, EC 2.2.1.1). Catalysed by transketolase: tktA.
4) D-Xylulose 5-phosphate <=> D-Ribulose 5-phosphate. D-Ribulose 5-phosphate <=> D-Xylulose 5-phosphate (R01529, EC 5.1.3.1). Catalysed by ribulose-phosphate 3-epimerase: rpe (KHP_1401).
5) D-Ribulose 5-phosphate <=> D-Ribose 5-phosphate. D-Ribose 5-phosphate <=> D-Ribulose 5-phosphate (R01056, EC 5.3.1.6). Catalysed by ribose 5-phosphate isomerase B: lacA (KHP_0744).

Reaction sequence 2
1) beta-D-Glucose 6-phosphate => D-Glucono-1,5-lactone 6-phosphate. beta-D-Glucose 6-phosphate + NADP+ <=> D-Glucono-1,5-lactone 6-phosphate + NADPH + H+ (R02736, EC 1.1.1.363, 1.1.1.49). Catalysed by glucose-6-phosphate 1-dehydrogenase: g6pD (KHP_1001).
2) D-Glucono-1,5-lactone 6-phosphate => 6-Phospho-D-gluconate. D-Glucono-1,5-lactone 6-phosphate + H2O <=> 6-Phospho-D-gluconate (R02035, EC 3.1.1.31). Catalysed by 6-phosphogluconolactonase: devB (KHP_1002).
3) 6-Phospho-D-gluconate => 2-Dehydro-3-deoxy-6-phospho-D-gluconate. 6-Phospho-D-gluconate <=> 2-Dehydro-3-deoxy-6-phospho-D-gluconate + H2O (R02036, EC 4.2.1.12). Catalysed by phosphogluconate dehydratase: edd (KHP_1000).
4) 2-Dehydro-3-deoxy-6-phospho-D-gluconate <=> D-Glyceraldehyde 3-phosphate + Pyruvate (R05605, EC 4.1.2.14). Catalysed by 2-dehydro-3-deoxyphosphogluconate aldolase / (4S)-4-hydroxy-2-oxoglutarate aldolase: eda (KHP_0999).

Reaction sequence 3 (genes listed for only part of it)
1) beta-D-Glucose 6-phosphate => D-Glucono-1,5-lactone 6-phosphate. Reaction R02736 (g6pD), as in step 1 of reaction sequence 2. Alternatively: beta-D-Glucose 6-phosphate + NAD+ <=> D-Glucono-1,5-lactone 6-phosphate + NADH + H+ (R10907, EC 1.1.1.363). Catalysed by glucose-6-phosphate 1-dehydrogenase: g6pD.
2) D-Glucono-1,5-lactone 6-phosphate => 6-Phospho-D-gluconate. Reaction R02035 (devB), as in step 2 of reaction sequence 2.
3) 6-Phospho-D-gluconate => D-Ribulose 5-phosphate. Reaction R01528 or R10221. No gene is listed for this step.
4) D-Ribulose 5-phosphate <=> D-Xylulose 5-phosphate. Reaction R01529 (rpe), as in step 4 of reaction sequence 1.
5) From the product of step 3: D-Ribulose 5-phosphate <=> D-Ribose 5-phosphate. Reaction R01056 (lacA), as in step 5 of reaction sequence 1.
6) D-Ribose 5-phosphate + D-Xylulose 5-phosphate <=> Sedoheptulose 7-phosphate + D-Glyceraldehyde 3-phosphate. Reaction R01641 (tktA), as in step 3 of reaction sequence 1.
7) Sedoheptulose 7-phosphate + D-Glyceraldehyde 3-phosphate <=> D-Erythrose 4-phosphate + D-Fructose 6-phosphate. Reaction R08575 (tal), as in step 2 of reaction sequence 1.
8) D-Erythrose 4-phosphate + D-Xylulose 5-phosphate <=> D-Fructose 6-phosphate + D-Glyceraldehyde 3-phosphate. Reaction R01067 (tktA), as in step 1 of reaction sequence 1.
9) D-Fructose 6-phosphate <=> alpha-D-Glucose 6-phosphate. alpha-D-Glucose 6-phosphate <=> D-Fructose 6-phosphate (R13199, EC 5.3.1.9). Catalysed by glucose-6-phosphate isomerase: pgi (KHP_1062).
10) alpha-D-Glucose 6-phosphate <=> beta-D-Glucose 6-phosphate (R02739, EC 5.3.1.9). Catalysed by glucose-6-phosphate isomerase: pgi.

Further reactions
- D-Fructose 1,6-bisphosphate <=> D-Glyceraldehyde 3-phosphate. D-Fructose 1,6-bisphosphate <=> Glycerone phosphate + D-Glyceraldehyde 3-phosphate (R01068, EC 4.1.2.13). Catalysed by fructose-bisphosphate aldolase, class II: fba (KHP_0173).
- D-Ribose 5-phosphate <=> 5-Phospho-alpha-D-ribose 1-diphosphate. ATP + D-Ribose 5-phosphate <=> AMP + 5-Phospho-alpha-D-ribose 1-diphosphate (R01049, EC 2.7.6.1). Catalysed by ribose-phosphate pyrophosphokinase: prsA (KHP_0584).
- D-Fructose 1,6-bisphosphate => D-Fructose 6-phosphate. D-Fructose 1,6-bisphosphate + H2O <=> D-Fructose 6-phosphate + Orthophosphate (R00762, EC 3.1.3.11). Catalysed by fructose-1,6-bisphosphatase I: fbp (KHP_1402).
- alpha-D-Glucose 6-phosphate <=> beta-D-Fructose 6-phosphate (R02740, EC 5.3.1.9). Catalysed by glucose-6-phosphate isomerase: pgi.
- alpha-D-Ribose 1-phosphate <=> D-Ribose 5-phosphate (R01057, EC 5.4.2.2, 5.4.2.7). Catalysed by phosphopentomutase: deoB (KHP_1076); phosphomannomutase / phosphoglucomutase: manB (KHP_1171).
- 2-Deoxy-D-ribose 1-phosphate <=> 2-Deoxy-D-ribose 5-phosphate (R02749, EC 5.4.2.7). Catalysed by phosphopentomutase: deoB.

Name of this pathway: Pentose phosphate pathway - Helicobacter pylori 51
KEGG pathway hpd00030
Class: Metabolism > Carbohydrate metabolism

The pentose phosphate pathway is a process of glucose turnover that produces NADPH as reducing equivalents and pentoses as essential parts of nucleotides. There are two different phases in the pathway. One is irreversible oxidative phase in which glucose-6P is converted to ribulose-5P by oxidative decarboxylation, and NADPH is generated. The other is reversible non-oxidative phase in which phosphorylated sugars are interconverted to generate xylulose-5P, ribulose-5P, and ribose-5P. Phosphoribosyl pyrophosphate (PRPP) formed from ribose-5P is an activated compound used in the biosynthesis of histidine and purine/pyrimidine nucleotides. This pathway map also shows the Entner-Doudoroff pathway where 6-P-gluconate is dehydrated and then cleaved into pyruvate and glyceraldehyde-3P.

Modules complete in this genome
- PRPP biosynthesis, ribose-5P => PRPP (M00005)
- Pentose phosphate pathway, non-oxidative phase, fructose-6P => ribose-5P (M00007)
- Entner-Doudoroff pathway, glucose-6P => glyceraldehyde-3P + pyruvate (M00008)
